One subsystem of Escherichia_47 (cgj-tang/MAMBO_MCMC_run), a genome-scale metabolic model of Escherichia coli IHE3034: 71 reactions and 59 genes.
The model file names no subsystems; reactions are grouped by the subsystem or pathway that their identifiers have in BiGG, VMH, KEGG or MetaCyc, so a group may be only a fragment of its pathway.

- ATP + AMP + H+ ⇌ 2 ADP in the cytosol_0. ATP:AMP phosphotransferase (EC 2.7.4.3), encoded by fig|714962.3.peg.469.
- H2O + AMP ⇌ ribose-5-phosphate + Adenine in the cytosol_0. AMP phosphoribohydrolase (EC 3.2.2.4), encoded by fig|714962.3.peg.2200.
- H2O + H+ + Adenine → NH3 + HYXN in the cytosol_0. Adenine aminohydrolase (EC 3.5.4.2), encoded by fig|714962.3.peg.4158.
- PRPP + HYXN → PPi + H+ + IMP in the cytosol_0. IMP diphosphate phospho D ribosyltransferase (EC 2.4.2.8), encoded by fig|714962.3.peg.134.
- GTP + L-Aspartate + IMP → Phosphate + GDP + 2 H+ + Adenylosuccinate in the cytosol_0. IMP:L-aspartate ligase (GDP-forming) (EC 6.3.4.4), encoded by fig|714962.3.peg.4719.
- Adenylosuccinate ⇌ AMP + Fumarate in the cytosol_0. N6 1 2 dicarboxyethylAMP AMP lyase fumarate forming (EC 4.3.2.2), encoded by (fig|714962.3.peg.1262) or (fig|714962.3.peg.1262).
- SAICAR ⇌ H+ + Fumarate + AICAR in the cytosol_0. 1 5 Phosphoribosyl 5 amino 4 N succinocarboxamide imidazole AMP lyase (EC 4.3.2.2), encoded by (fig|714962.3.peg.1262) or (fig|714962.3.peg.1262).
- 10-Formyltetrahydrofolate + AICAR ⇌ Tetrahydrofolate + FAICAR in the cytosol_0. 10 Formyltetrahydrofolate 5 phosphoribosyl 5 amino 4 imidazolecarboxamide formyltransferase (EC 2.1.2.3), encoded by (fig|714962.3.peg.4513) and (fig|714962.3.peg.4513).
- 10-Formyltetrahydrofolate + GAR ⇌ H+ + Tetrahydrofolate + N-Formyl-GAR in the cytosol_0. 10 Formyltetrahydrofolate 5 phosphoribosylglycinamide formyltransferase (EC 2.1.2.2), encoded by (fig|714962.3.peg.2842) or (fig|714962.3.peg.2842).
- H2O + ATP + L-Glutamine + N-Formyl-GAR → ADP + Phosphate + L-Glutamate + H+ + 5'-Phosphoribosylformylglycinamidine in the cytosol_0. 5 Phosphoribosylformylglycinamide L glutamine amido ligase ADP forming (EC 6.3.5.3), encoded by (fig|714962.3.peg.2947) and (fig|714962.3.peg.2947) and unknown gene.
- ATP + 5'-Phosphoribosylformylglycinamidine ⇌ ADP + Phosphate + H+ + AIR in the cytosol_0. 2 Formamido N1 5 phosphoribosylacetamidine cyclo ligase ADP forming (EC 6.3.3.1), encoded by (fig|714962.3.peg.2841) or (fig|714962.3.peg.2841).
- H2O + IMP ⇌ FAICAR in the cytosol_0. IMP 1,2-hydrolase (decyclizing) (EC 2.1.2.3, 3.5.4.10), encoded by (fig|714962.3.peg.4513) and (fig|714962.3.peg.4513).
- H2O + IMP → Phosphate + Inosine in the cytosol_0. Inosine 5'-monophosphate phosphohydrolase (EC 3.1.3.5, 3.1.3.99), encoded by (fig|714962.3.peg.4449) or (fig|714962.3.peg.4445) or (fig|714962.3.peg.475) or (fig|714962.3.peg.4446) or (fig|714962.3.peg.4447).
- Phosphate + Inosine ⇌ HYXN + Ribose 1-phosphate in the cytosol_0. inosine phosphate alpha D ribosyltransferase (EC 2.4.2.1, 2.4.2.15), encoded by (fig|714962.3.peg.4976) or (fig|714962.3.peg.2767).
- H2O + NAD + HYXN ⇌ NADH + H+ + XAN in the cytosol_0. hypoxanthine NAD oxidoreductase (EC 1.17.1.4), encoded by (fig|714962.3.peg.3286) or (fig|714962.3.peg.3287) or (fig|714962.3.peg.3288).
- H2O + NAD + XAN → NADH + H+ + Urate in the cytosol_0. xanthine:NAD+ oxidoreductase (EC 1.1.1.204, 1.17.1.4), encoded by (fig|714962.3.peg.3287) and (fig|714962.3.peg.3286) and (fig|714962.3.peg.3288).
- PRPP + XAN → PPi + H+ + XMP in the cytosol_0. XMP:pyrophosphate phosphoribosyltransferase (EC 2.4.2.22, 2.4.2.8), encoded by (fig|714962.3.peg.134) or (fig|714962.3.peg.263).
- H2O + XMP → Phosphate + Xanthosine in the cytosol_0. Xanthosine 5'-phosphate phosphohydrolase (EC 3.1.3.5), encoded by (fig|714962.3.peg.4445) or (fig|714962.3.peg.475) or (fig|714962.3.peg.4447) or (fig|714962.3.peg.4446) or (fig|714962.3.peg.4449).
- Phosphate + Xanthosine ⇌ XAN + Ribose 1-phosphate in the cytosol_0. Xanthosine:orthophosphate ribosyltransferase (EC 2.4.2.-, 2.4.2.1), encoded by (fig|714962.3.peg.4976) or (fig|714962.3.peg.2767).
- Phosphate + Guanosine ⇌ Guanine + Ribose 1-phosphate in the cytosol_0. guanosine phosphate alpha D ribosyltransferase (EC 2.4.2.1, 2.4.2.15), encoded by (fig|714962.3.peg.4976) or (fig|714962.3.peg.2767).
- PRPP + Guanine → PPi + H+ + GMP in the cytosol_0. GMP diphosphate 5 phospho alpha D ribosyltransferase (EC 2.4.2.22, 2.4.2.7, 2.4.2.8), encoded by (fig|714962.3.peg.134) or (fig|714962.3.peg.263).
- NADPH + 2 H+ + GMP → NADP + NH3 + IMP in the cytosol_0. inosine 5 phosphate NADP oxidoreductase aminating (EC 1.6.6.8, 1.7.1.7), encoded by fig|714962.3.peg.110.
- H2O + NAD + IMP ⇌ NADH + H+ + XMP in the cytosol_0. IMP:NAD+ oxidoreductase (EC 1.1.1.205), encoded by fig|714962.3.peg.2898.
- ATP + Inosine ⇌ ADP + H+ + IMP in the cytosol_0. ATP:inosine 5'-phosphotransferase (EC 2.7.1.73), encoded by fig|714962.3.peg.472.
- H2O + GMP → Phosphate + Guanosine in the cytosol_0. Guanosine 5'-monophosphate phosphohydrolase (EC 3.1.3.5), encoded by (fig|714962.3.peg.4449) or (fig|714962.3.peg.475) or (fig|714962.3.peg.4446) or (fig|714962.3.peg.4447) or (fig|714962.3.peg.4445).
- ATP + Guanosine ⇌ ADP + H+ + GMP in the cytosol_0. ATP guanosine 5 phosphotransferase (EC 2.7.1.73), encoded by fig|714962.3.peg.472.
- H2O + cGMP ⇌ H+ + GMP in the cytosol_0. Guanosine 3',5'-cyclic phosphate 5'-nucleotidohydrolase (EC 3.1.4.17, 3.1.4.35), encoded by fig|714962.3.peg.3497.
- ATP + H+ + GMP ⇌ ADP + GDP in the cytosol_0. ATP GMP phosphotransferase (EC 2.7.4.8), encoded by (fig|714962.3.peg.4131) or (fig|714962.3.peg.4131).
- Phosphate + Deoxyguanosine ⇌ Guanine + deoxyribose-1-phosphate in the cytosol_0. Deoxyguanosine:orthophosphate ribosyltransferase (EC 2.4.2.1, 2.4.2.4), encoded by (fig|714962.3.peg.4976) or (fig|714962.3.peg.2767).
- H2O + H+ + Guanine → NH3 + XAN in the cytosol_0. Guanine aminohydrolase (EC 3.5.4.3), encoded by (fig|714962.3.peg.3303) or (fig|714962.3.peg.1774).
- Phosphate + Deoxyadenosine ⇌ Adenine + deoxyribose-1-phosphate in the cytosol_0. Deoxyadenosine:orthophosphate ribosyltransferase (EC 2.4.2.1), encoded by (fig|714962.3.peg.4976) or (fig|714962.3.peg.2767).
- PRPP + Adenine → PPi + AMP + H+ in the cytosol_0. AMP diphosphate phospho D ribosyltransferase (EC 2.4.2.7, 2.4.2.8), encoded by fig|714962.3.peg.464.
- Phosphate + Adenosine ⇌ Adenine + Ribose 1-phosphate in the cytosol_0. Adenosine phosphate alpha D ribosyltransferase (EC 2.4.2.1), encoded by (fig|714962.3.peg.4976) or (fig|714962.3.peg.2767).
- Phosphate + Deoxyinosine ⇌ HYXN + deoxyribose-1-phosphate in the cytosol_0. Deoxyinosine:orthophosphate ribosyltransferase (EC 2.4.2.1, 2.4.2.4), encoded by (fig|714962.3.peg.4976) or (fig|714962.3.peg.2767).
- H2O + dGMP → Phosphate + Deoxyguanosine in the cytosol_0. 2'-Deoxyguanosine 5'-monophosphate phosphohydrolase (EC 3.1.3.5), encoded by (fig|714962.3.peg.4445) or (fig|714962.3.peg.475) or (fig|714962.3.peg.4446) or (fig|714962.3.peg.4447) or (fig|714962.3.peg.4449).
- GTP + trdrd → H2O + dGTP + trdox in the cytosol_0. 2 Deoxyguanosine 5 triphosphate oxydized thioredoxin 2 oxidoreductase (EC 1.17.4.2), encoded by fig|714962.3.peg.4782.
- ATP + dGDP ⇌ ADP + dGTP in the cytosol_0. ATP dGDP phosphotransferase (EC 2.7.4.6), encoded by fig|714962.3.peg.2912.
- H2O + L-Glutamine + PRPP → PPi + L-Glutamate + H+ + 5-Phosphoribosylamine in the cytosol_0. 5 phosphoribosylamine diphosphate phospho alpha D ribosyltransferase glutamate amidating (EC 2.4.2.14), encoded by (fig|714962.3.peg.2595) or (fig|714962.3.peg.1500).
- ATP + Glycine + 5-Phosphoribosylamine → ADP + Phosphate + H+ + GAR in the cytosol_0. 5-Phospho-D-ribosylamine:glycine ligase (ADP-forming) (EC 6.3.4.13), encoded by fig|714962.3.peg.4512.
- ATP + GDP ⇌ ADP + GTP in the cytosol_0. ATP GDP phosphotransferase (EC 2.7.4.6), encoded by fig|714962.3.peg.2912.
- H2O + AMP → Phosphate + Adenosine in the cytosol_0. Adenosine 5'-monophosphate phosphohydrolase (EC 3.1.3.5), encoded by (fig|714962.3.peg.4445) or (fig|714962.3.peg.4447) or (fig|714962.3.peg.475) or (fig|714962.3.peg.4446) or (fig|714962.3.peg.4449).
- ATP + Adenosine ⇌ ADP + AMP + H+ in the cytosol_0. ATP:adenosine 5'-phosphotransferase (EC 2.7.1.20, 2.7.1.74), encoded by fig|714962.3.peg.109.
- H2O + H+ + Adenosine → NH3 + Inosine in the cytosol_0. Adenosine aminohydrolase (EC 3.5.4.4), encoded by fig|714962.3.peg.1774.
- H2O + AppppA → 2 ADP in the cytosol_0. P1 P4 bis5 adenosyl tetraphosphate nucleotidebisphosphohydrolase (EC 3.6.1.41), encoded by fig|714962.3.peg.55.
- ATP + H+ + dGMP ⇌ ADP + dGDP in the cytosol_0. ATP:(d)GMP phosphotransferase (EC 2.7.4.12, 2.7.4.8), encoded by (fig|714962.3.peg.4131) or (fig|714962.3.peg.4131).
- ATP + L-Aspartate + 5'-Phosphoribosyl-4-carboxy-5-aminoimidazole → ADP + Phosphate + H+ + SAICAR in the cytosol_0. 1 5 Phosphoribosyl 5 amino 4 carboxyimidazole L aspartate ligase ADP forming (EC 6.3.2.6), encoded by (fig|714962.3.peg.2829) or (fig|714962.3.peg.2841).
- ATP + IDP ⇌ ADP + ITP in the cytosol_0. ATP IDP phosphotransferase (EC 2.7.4.6), encoded by fig|714962.3.peg.2912.
- H2O + ADPribose → AMP + 2 H+ + ribose-5-phosphate in the cytosol_0. ADPribose ribophosphohydrolase (EC 3.6.1.-, 3.6.1.13, 3.6.1.21), encoded by fig|714962.3.peg.3499.
- ADP + trdrd → H2O + dADP + trdox in the cytosol_0. 2 Deoxyadenosine 5 diphosphate oxidized thioredoxin 2 oxidoreductase (EC 1.17.4.1), encoded by (fig|714962.3.peg.2517) or ((fig|714962.3.peg.3086) and (fig|714962.3.peg.3085) and (fig|714962.3.peg.3084)) or (fig|714962.3.peg.2516).
- ATP + H+ + dAMP ⇌ ADP + dADP in the cytosol_0. ATP dAMP phosphotransferase (EC 2.7.4.11, 2.7.4.3), encoded by fig|714962.3.peg.469.
- ATP + dADP ⇌ ADP + dATP in the cytosol_0. ATP dADP phosphotransferase (EC 2.7.4.6), encoded by fig|714962.3.peg.2912.
- ATP + Sulfate ⇌ PPi + APS in the cytosol_0. ATP:sulfate adenylyltransferase (EC 2.7.7.4), encoded by (fig|714962.3.peg.3169) or (fig|714962.3.peg.3168).
- ATP + APS ⇌ ADP + 3-phosphoadenylylsulfate + H+ in the cytosol_0. ATP:adenylylsulfate 3'-phosphotransferase (EC 2.7.1.25), encoded by fig|714962.3.peg.3167.
- ATP + GTP ⇌ AMP + 2 H+ + Guanosine 5'-triphosphate,3'-diphosphate in the cytosol_0. ATP GTP 3 diphosphotransferase (EC 2.7.6.5), encoded by (fig|714962.3.peg.3195) or (fig|714962.3.peg.4133).
- H2O + Guanosine 5'-triphosphate,3'-diphosphate → Phosphate + H+ + Guanosine 3',5'-bis(diphosphate) in the cytosol_0. Guanosine 3'-diphosphate 5'-triphosphate 5'-phosphohydrolase (EC 3.6.1.11, 3.6.1.40), encoded by fig|714962.3.peg.4262.
- H2O + Guanosine 3',5'-bis(diphosphate) → PPi + GDP in the cytosol_0. guanosine 3 5 bisdiphosphate 3 diphosphohydrolase (EC 3.1.7.2), encoded by fig|714962.3.peg.4133.
- ATP → PPi + H+ + cAMP in the cytosol_0. ATP diphosphate lyase cyclizing 3 5 cyclic AMP forming (EC 4.6.1.1), encoded by ((fig|714962.3.peg.3521) or (fig|714962.3.peg.4287)) or ((fig|714962.3.peg.4287) or (fig|714962.3.peg.3521)).
- H2O + cAMP ⇌ AMP + H+ in the cytosol_0. Adenosine 3',5'-phosphate 5'-nucleotidohydrolase (EC 3.1.4.17, 3.1.4.53), encoded by fig|714962.3.peg.3497.
- H2O + 2',3'-Cyclic AMP → H+ + 3'-AMP in the cytosol_0. 2',3'-Cyclic AMP 3'-nucleotidohydrolase (EC 3.1.4.16), encoded by fig|714962.3.peg.4762.
- H2O + 2',3'-Cyclic GMP → H+ + Gp in the cytosol_0. 2',3'-Cyclic GMP 3'-nucleotidohydrolase (EC 3.1.4.16), encoded by fig|714962.3.peg.4762.
- H2O + dAMP → Phosphate + Deoxyadenosine in the cytosol_0. 2'-Deoxyadenosine 5'-monophosphate phosphohydrolase (EC 3.1.3.5), encoded by (fig|714962.3.peg.4445) or (fig|714962.3.peg.475) or (fig|714962.3.peg.4446) or (fig|714962.3.peg.4447) or (fig|714962.3.peg.4449).
- H2O + H+ + Deoxyadenosine → NH3 + Deoxyinosine in the cytosol_0. Deoxyadenosine aminohydrolase (EC 3.5.4.4), encoded by fig|714962.3.peg.1774.
- GDP + trdrd → H2O + dGDP + trdox in the cytosol_0. 2 Deoxyguanosine 5 diphosphate oxidized thioredoxin 2 oxidoreductase (EC 1.17.4.1), encoded by (fig|714962.3.peg.2517) or ((fig|714962.3.peg.3085) and (fig|714962.3.peg.3084) and (fig|714962.3.peg.3086)) or (fig|714962.3.peg.2516).
- ATP + CO2 + NH3 ⇌ ADP + 2 H+ + Carbamoylphosphate in the cytosol_0. ATP:carbamate phosphotransferase (EC 2.7.2.2), encoded by (fig|714962.3.peg.4324) or (fig|714962.3.peg.322) or (fig|714962.3.peg.518) or (fig|714962.3.peg.4796).
- H2O + 5-Hydroxyisourate → H+ + 5-Hydroxy-2-oxo-4-ureido-2,5-dihydro-1H-imidazole-5-carboxylate in the cytosol_0. 5-Hydroxyisourate amidohydrolase (EC 3.5.2.17), encoded by fig|714962.3.peg.1193.
- 5-Hydroxy-2-oxo-4-ureido-2,5-dihydro-1H-imidazole-5-carboxylate → CO2 + (R)-Allantoin in the cytosol_0. rxn04457, encoded by unknown gene.
- H2O + 2 H+ + Allantoate → CO2 + NH3 + Ureidoglycine in the cytosol_0. allantoate amidinohydrolase (decarboxylating) (EC 3.5.3.9), encoded by fig|714962.3.peg.512.
- H2O + Ureidoglycine ⇌ NH3 + Ureidoglycolate in the cytosol_0. Ureidoglycine aminohydrolase (EC 3.5.3.-, 3.5.3.26), encoded by fig|714962.3.peg.512.
- NADP + Ureidoglycolate ⇌ NADPH + H+ + Oxalurate in the cytosol_0. (S)-Ureidoglycolate:NADP+ oxidoreductase (EC 1.1.1.154), encoded by (fig|714962.3.peg.513) or (fig|714962.3.peg.513).
- NAD + Ureidoglycolate ⇌ NADH + H+ + Oxalurate in the cytosol_0. (S)-Ureidoglycolate:NAD+ oxidoreductase (EC 1.1.1.154, 1.1.1.350), encoded by (fig|714962.3.peg.513) or (fig|714962.3.peg.513).
- ATP + trdrd → H2O + dATP + trdox in the cytosol_0. 2 Deoxyadenosine 5 triphosphate oxydized thioredoxin 2 oxidoreductase (EC 1.17.4.2), encoded by fig|714962.3.peg.4782.

Genes: fig|714962.3.peg.134, fig|714962.3.peg.4976, fig|714962.3.peg.2767, fig|714962.3.peg.1262, fig|714962.3.peg.3286, fig|714962.3.peg.3287, fig|714962.3.peg.3288, fig|714962.3.peg.3497, fig|714962.3.peg.3167, fig|714962.3.peg.4133, fig|714962.3.peg.110, fig|714962.3.peg.469, fig|714962.3.peg.4158, fig|714962.3.peg.4449, fig|714962.3.peg.475, fig|714962.3.peg.4446, fig|714962.3.peg.4447, fig|714962.3.peg.4445, fig|714962.3.peg.2200, fig|714962.3.peg.4782, fig|714962.3.peg.513, fig|714962.3.peg.4262, fig|714962.3.peg.464, fig|714962.3.peg.2595, fig|714962.3.peg.1500, fig|714962.3.peg.2912, fig|714962.3.peg.4719, fig|714962.3.peg.55, fig|714962.3.peg.4131, fig|714962.3.peg.263, fig|714962.3.peg.2829, fig|714962.3.peg.2841, fig|714962.3.peg.4513, fig|714962.3.peg.3499, fig|714962.3.peg.512, fig|714962.3.peg.4512, fig|714962.3.peg.2517, fig|714962.3.peg.3086, fig|714962.3.peg.3085, fig|714962.3.peg.3084, fig|714962.3.peg.2516, fig|714962.3.peg.3169, fig|714962.3.peg.3168, fig|714962.3.peg.472, fig|714962.3.peg.3195, fig|714962.3.peg.3521, fig|714962.3.peg.4287, fig|714962.3.peg.4762, fig|714962.3.peg.2898, fig|714962.3.peg.2947, fig|714962.3.peg.109, fig|714962.3.peg.4324, fig|714962.3.peg.322, fig|714962.3.peg.518, fig|714962.3.peg.4796, fig|714962.3.peg.1193, fig|714962.3.peg.3303, fig|714962.3.peg.1774, fig|714962.3.peg.2842

Subsystem: Purine metabolism